One subsystem of GCF_000203855.3_ASM20385v3_genomic (zimmmermann-kogadeeva-group/GEMsembler), a genome-scale metabolic model of an organism or community that the file does not name: 4 reactions and 6 genes.

1. L-arogenate:2-oxoglutarate aminotransferase, EC 2.6.1.57
   Oxaloacetate + Pretyrosine ⇌ L-Aspartate + Prephenate  (cytosol)
   Genes: NC_004567.2_310326_311492 or NC_004567.2_1578273_1579436 or NC_004567.2_2383578_2384723 or NC_004567.2_1165573_1164518

2. L-Phenylalanine:2-oxoglutarate aminotransferase, EC 2.6.1.1, 2.6.1.57, 2.6.1.27
   2-Oxoglutarate + L-Phenylalanine ⇌ L-Glutamate + Phenylpyruvate  (cytosol)
   Genes: NC_004567.2_1578273_1579436 or NC_004567.2_310326_311492 or NC_004567.2_2383641_2384723 or NC_004567.2_1165573_1164500

3. L-Tyrosine:2-oxoglutarate aminotransferase, EC 2.6.1.1
   2-Oxoglutarate + L-Tyrosine ⇌ L-Glutamate + p-hydroxyphenylpyruvate  (cytosol)
   Genes: NC_004567.2_1578273_1579436 or NC_004567.2_310326_311492 or NC_004567.2_2383641_2384723 or NC_004567.2_1165573_1164500

4. 2-keto-4-methylthiobutyrate transamination, EC 2.6.1.57
   L-Glutamate + 4-methylthio 2-oxobutyrate ⇌ L-Methionine + 2-Oxoglutarate  (cytosol)
   Genes: NC_004567.2_310326_311492

Subsystem: L-phenylalanine biosynthesis III (cytosolic, plants)